AGORA2 Escherichia coli DEC4D: Ubiquinone and other terpenoid-quinone biosynthesis
Organism: Escherichia coli DEC4D
29 reactions and 22 genes.

- 2-Octaprenyl-3-methyl-6-methoxy-1,4-benzoquinone + NADPH + O2 -> H2O + NADP+ + 2-Octaprenyl-3-methyl-5-hydroxy-6-methoxy-1,4-benzoquinone in the cytosol. oxidoreductase (EC 1.14.13.-), encoded by WP_000184606.1 or BC60_RS21800.
- S-Adenosyl-L-methionine + 2-Octaprenyl-3-methyl-5-hydroxy-6-methoxy-1,4-benzoquinone <-> S-Adenosyl-L-homocysteine + Ubiquinone-8 in the cytosol. 3-demethylubiquinone-9 3-o-methyltransferase (EC 2.1.1.64), encoded by BC60_RS11815.
- S-Adenosyl-L-homocysteine + Menaquinol 7 + NADP+ -> 2-Demethylmenaquinone 7 + S-Adenosyl-L-methionine + NADPH in the cytosol. S-adenosylmethione,2-demthylmenaquinone methyltransferase (menaquinone 7), no gene assigned.
- 2-Demethylmenaquinone 7 + CO2 + NADH + Diphosphate -> 1,4-Dihydroxy-2-naphthoate + all-trans-Heptaprenyl diphosphate + NAD+ in the cytosol. 1,4-dihydroxy-2-naphthoate polyprenyltransferase (EC 2.5.1.74), no gene assigned.
- 1,4-Dihydroxy-2-naphthoate + Phytyl diphosphate <-> CO2 + Demethylphylloquinone + H+ + Diphosphate in the cytosol. 1,4-dihydroxy-2-naphthoate octaprenyltransferase (EC 2.5.1.74), encoded by WP_001308187.1.
- 1,4-Dihydroxy-2-naphthoate + all-trans-Octaprenyl diphosphate -> 2-Demethylmenaquinone 8 + CO2 + H+ + Diphosphate in the cytosol. 1,4-dihydroxy-2-naphthoate octaprenyltransferase, no gene assigned.
- 2-Demethylmenaquinone 8 + S-Adenosyl-L-methionine <-> S-Adenosyl-L-homocysteine + H+ + Menaquinone 8 in the cytosol. S-adenosylmethione:2-demthylmenaquinone methyltransferase (menaquinone 8), no gene assigned.
- 1,4-Dihydroxy-2-naphthoate + H+ + all-trans-Octaprenyl diphosphate -> 2-Demethylmenaquinol 8 + CO2 + Diphosphate in the cytosol. 1,4-dihydroxy-2-naphthoate octaprenyltransferase (EC 2.5.1.74), encoded by WP_001308187.1.
- 2-Demethylmenaquinol 8 + S-Adenosyl-L-methionine -> S-Adenosyl-L-homocysteine + H+ + Menaquinol 8 in the cytosol. S-adenosylmethione:2-demthylmenaquinole methyltransferase (menaquinone 8) (EC 2.1.1.163), no gene assigned.
- 2-Octaprenyl-3-methyl-5-hydroxy-6-methoxy-1,4-benzoquinol + S-Adenosyl-L-methionine -> S-Adenosyl-L-homocysteine + H+ + Ubiquinol-8 in the cytosol. 3-Dimethylubiquinonol 3-methyltransferase (EC 2.1.1.64), no gene assigned.
- 2-Octaprenyl-6-hydroxyphenol + S-Adenosyl-L-methionine -> 2-Octaprenyl-6-methoxyphenol + S-Adenosyl-L-homocysteine + H+ in the cytosol. 2-octaprenyl-6-hydroxyphenol methylase (EC 2.1.1.222, 2.1.1.64), encoded by BC60_RS11815.
- 2-Octaprenyl-6-methoxyphenol + O2 -> 2-Octaprenyl-6-methoxy-1,4-benzoquinone + H2O in the cytosol. 2-octaprenyl-6-methoxyphenol hydroxylase (EC 1.14.13.-), encoded by BC60_RS08370.
- 2-Octaprenyl-6-methoxyphenol + 2 ATP + 3 H2O + NAD+ -> 2-Octaprenyl-6-methoxy-1,4-benzoquinol + 2 ADP + 3 H+ + NADH + 2 phosphate in the cytosol. 2-octaprenyl-6-methoxyphenol hydroxylase (anaerobic) (EC 1.14.13.-), no gene assigned.
- 2-Octaprenyl-6-methoxy-1,4-benzoquinol + S-Adenosyl-L-methionine -> 2-Octaprenyl-3-methyl-6-methoxy- 1,4-benzoquinol + S-Adenosyl-L-homocysteine + H+ in the cytosol. 2-Octaprenyl-6-methoxy-benzoquinol methylase (EC 2.1.1.201), no gene assigned.
- 2-Octaprenyl-3-methyl-6-methoxy- 1,4-benzoquinol + 2 ATP + 3 H2O + NAD+ -> 2-Octaprenyl-3-methyl-5-hydroxy-6-methoxy-1,4-benzoquinol + 2 ADP + 3 H+ + NADH + 2 phosphate in the cytosol. 2-Octaprenyl-3-methyl-6-methoxy-1,4-benzoquinol hydroxylase (anaerobic) (EC 1.14.13.-), no gene assigned.
- chorismate -> 4-hydroxybenzoate + Pyruvate in the cytosol. Chorismate pyruvate lyase (EC 4.1.3.40), encoded by (BC60_RS16140 or WP_001301929.1) or WP_071524617.1.
- 4-hydroxybenzoate + all-trans-Octaprenyl diphosphate -> 3-Octaprenyl-4-hydroxybenzoate + Diphosphate in the cytosol. Hydroxybenzoate octaprenyltransferase (EC 2.5.1.39), encoded by BC60_RS16145.
- 3-Octaprenyl-4-hydroxybenzoate + H+ -> 2-Octaprenylphenol + CO2 in the cytosol. Octaprenyl-hydroxybenzoate decarboxylase (EC 4.1.1.-), encoded by BC60_RS03495 or BC60_RS09240 or BC60_RS11430.
- 2-Octaprenylphenol + H+ + NADPH + O2 -> 2-Octaprenyl-6-hydroxyphenol + H2O + NADP+ in the cytosol. R04987 (EC 1.14.13.-), encoded by BC60_RS03525.
- 2-Octaprenylphenol + 2 ATP + 3 H2O + NAD+ -> 2-Octaprenyl-6-hydroxyphenol + 2 ADP + 3 H+ + NADH + 2 phosphate in the cytosol. 2-Octaprenylphenol hydroxylase (anaerobic), no gene assigned.
- 2-Oxoglutarate + H+ + Isochorismate <-> 2-Succinyl-6-hydroxy-2,4-cyclohexadiene-1-carboxylate + CO2 + Pyruvate in the cytosol. 2 succinyl 6 hydroxy 2 4 cyclohexadiene 1 carboxylate synthase (EC 4.2.99.20, 2.2.1.9), no gene assigned.
- 2-Succinyl-6-hydroxy-2,4-cyclohexadiene-1-carboxylate -> H2O + o-Succinylbenzoate in the cytosol. O-succinylbenzoate-CoA synthase (EC 4.2.1.-), encoded by BC60_RS11660 or WP_001255621.1.
- ATP + CoA + o-Succinylbenzoate -> AMP + Diphosphate + O-Succinylbenzoyl-CoA in the cytosol. o-succinylbenzoate-CoA ligase (EC 6.2.1.26), encoded by BC60_RS11665.
- H+ + O-Succinylbenzoyl-CoA -> 1,4-Dihydroxy-2-naphthoyl-CoA + H2O in the cytosol. 1,4-dihydroxy-2-naphthoyl-CoA synthase, encoded by BC60_RS11655.
- 1,4-Dihydroxy-2-naphthoyl-CoA + H2O -> CoA + 1,4-Dihydroxy-2-naphthoate + H+ in the cytosol. 1,4-dihydroxy-2-naphthoyl-CoA hydrolase, no gene assigned.
- O-Succinylbenzoyl-CoA -> CoA + 1,4-Dihydroxy-2-naphthoate in the cytosol. naphthoate synthase (EC 4.1.3.36), encoded by BC60_RS11655.
- chorismate <-> Isochorismate in the cytosol. isochorismate synthase (EC 5.4.99.6), encoded by BC60_RS11640 or BC60_RS22130 or BC60_RS11640 or BC60_RS11640.
- 2-Oxoglutarate + H+ + Isochorismate -> 2-Succinyl-5-enolpyruvyl-6-hydroxy-3-cyclohexene-1-carboxylate + CO2 in the cytosol. 2-succinyl-5-enolpyruvyl-6-hydroxy-3-cyclohexene-1-carboxylic-acid synthase (EC 2.2.1.9), encoded by BC60_RS11645.
- 2-Succinyl-5-enolpyruvyl-6-hydroxy-3-cyclohexene-1-carboxylate -> 2-Succinyl-6-hydroxy-2,4-cyclohexadiene-1-carboxylate + Pyruvate in the cytosol. 2-succinyl-6-hydroxy-2,4-cyclohexadiene-1-carboxylate synthase (EC 4.2.99.20), encoded by WP_000600543.1 or BC60_RS11650.

Genes: WP_000184606.1, BC60_RS21800, BC60_RS08370, BC60_RS16140, WP_001301929.1, WP_071524617.1, WP_001308187.1, BC60_RS11655, BC60_RS11815, BC60_RS16145, BC60_RS11640, BC60_RS22130, BC60_RS03525, BC60_RS03495, BC60_RS09240, BC60_RS11430, BC60_RS11645, WP_000600543.1, BC60_RS11650, BC60_RS11665, BC60_RS11660, WP_001255621.1